Cellulose Metabolism in an organism or community that the file does not name
Subsystem of GCF_000008545.1_ASM854v1 (knightmare0227/DuoMet), a genome-scale metabolic model of an organism or community that the file does not name. It holds 3 reactions and 2 genes.
The model file names no subsystems; reactions are grouped by the subsystem or pathway that their identifiers have in BiGG, VMH, KEGG or MetaCyc, so a group may be only a fragment of its pathway.

1. Celluase
   Cellulose (n=4 repeating units) + H2O → 2 Cellobiose  (cytosol)
   Genes: NP_229324.1

2. Cellobiose phosphorylase, EC 2.4.1.20
   Cellobiose + Phosphate ⇌ D-Glucose 1-phosphate + D-Glucose  (cytosol)
   Genes: NP_229644.1

3. Celluase
   Cellulose (n=6 repeating units) + 2 H2O → 3 Cellobiose  (cytosol)
   Genes: NP_229324.1